# Glycine, serine and threonine metabolism - Calothrix sp. NIES-3974
KEGG pathway cals00260
Organism: Calothrix sp. NIES-3974 (Prokaryotes > Bacteria > Cyanobacteriota > Calothrix)
Projected from a reference pathway through KEGG orthologs, so not all of it need apply to this organism.
Class: Metabolism > Amino acid metabolism

[Threonine biosynthesis, aspartate => homoserine => threonine (module M00018, complete in this genome)]
1) L-Aspartate => 4-Phospho-L-aspartate. ATP + L-Aspartate <=> ADP + 4-Phospho-L-aspartate (R00480, EC 2.7.2.4). Catalysed by aspartate kinase: NIES3974_26120.
2) 4-Phospho-L-aspartate => L-Aspartate 4-semialdehyde. L-Aspartate 4-semialdehyde + Orthophosphate + NADP+ <=> 4-Phospho-L-aspartate + NADPH + H+ (R02291, EC 1.2.1.11). Catalysed by aspartate-semialdehyde dehydrogenase: NIES3974_48580.
3) L-Aspartate 4-semialdehyde <=> L-Homoserine. L-Homoserine + NAD+ <=> L-Aspartate 4-semialdehyde + NADH + H+ (R01773, EC 1.1.1.3). Catalysed by homoserine dehydrogenase: NIES3974_02610. Alternatively: L-Homoserine + NADP+ <=> L-Aspartate 4-semialdehyde + NADPH + H+ (R01775, EC 1.1.1.3). Catalysed by homoserine dehydrogenase: NIES3974_02610.
4) L-Homoserine => O-Phospho-L-homoserine. ATP + L-Homoserine <=> ADP + O-Phospho-L-homoserine (R01771, EC 2.7.1.39). Catalysed by homoserine kinase: NIES3974_11280.
5) O-Phospho-L-homoserine => L-Threonine. O-Phospho-L-homoserine + H2O <=> L-Threonine + Orthophosphate (R01466, EC 4.2.3.1). Catalysed by threonine synthase: NIES3974_15460, thrC (NIES3974_21440).

[Glycine cleavage system (module M00621, complete in this genome)]
1) Glycine + Lipoylprotein <=> [Protein]-S8-aminomethyldihydrolipoyllysine + CO2 (R03425, EC 1.4.4.2). Catalysed by glycine cleavage system P protein (glycine dehydrogenase): NIES3974_40940.
2) [Protein]-S8-aminomethyldihydrolipoyllysine + Tetrahydrofolate <=> Dihydrolipoylprotein + 5,10-Methylenetetrahydrofolate + Ammonia (R04125, EC 2.1.2.10). Catalysed by glycine cleavage system T protein (aminomethyltransferase): NIES3974_46460.
3) Dihydrolipoylprotein => Lipoylprotein. Dihydrolipoylprotein + NAD+ <=> Lipoylprotein + NADH + H+ (R03815, EC 1.8.1.4). Catalysed by dihydrolipoyl dehydrogenase: NIES3974_47060.
4) From the substrate of step 2: Glycine + Tetrahydrofolate => Ammonia + 5,10-Methylenetetrahydrofolate. Glycine + Tetrahydrofolate + NAD+ <=> 5,10-Methylenetetrahydrofolate + Ammonia + CO2 + NADH + H+ (R01221, EC 1.4.1.27). Catalysed by glycine cleavage system P protein (glycine dehydrogenase): NIES3974_40940; dihydrolipoyl dehydrogenase: NIES3974_47060; glycine cleavage system T protein (aminomethyltransferase): NIES3974_46460; glycine cleavage system H protein: NIES3974_46450.

[Serine biosynthesis, glycerate-3P => serine (module M00020, partly present)]
1) 3-Phospho-D-glycerate <=> 3-Phosphonooxypyruvate. 3-Phospho-D-glycerate + NAD+ <=> 3-Phosphonooxypyruvate + NADH + H+ (R01513, EC 1.1.1.95). Catalysed by D-3-phosphoglycerate dehydrogenase / 2-oxoglutarate reductase: NIES3974_33540.
2) 3-Phosphonooxypyruvate <=> O-Phospho-L-serine. O-Phospho-L-serine + 2-Oxoglutarate <=> 3-Phosphonooxypyruvate + L-Glutamate (R04173, EC 2.6.1.52). Catalysed by phosphoserine aminotransferase: NIES3974_28710.
3) O-Phospho-L-serine => L-Serine. Reaction R00582. No gene is listed for this step.

[Further reactions]
- Glycine <=> L-Serine. 5,10-Methylenetetrahydrofolate + Glycine + H2O <=> Tetrahydrofolate + L-Serine (R00945, EC 2.1.2.1). Catalysed by glycine hydroxymethyltransferase: NIES3974_14610.
- L-Serine => Pyruvate. L-Serine <=> Pyruvate + Ammonia (R00220, EC 4.3.1.19). Catalysed by threonine dehydratase: NIES3974_42540.
- Glycine <=> Glyoxylate. Glycine + 2-Oxoglutarate <=> Glyoxylate + L-Glutamate (R00372, EC 2.6.1.44). Catalysed by alanine-glyoxylate transaminase / serine-glyoxylate transaminase / serine-pyruvate transaminase: NIES3974_44000.
- L-Allothreonine => L-2-Amino-3-oxobutanoic acid. L-Allothreonine + NADP+ <=> L-2-Amino-3-oxobutanoic acid + NADPH + H+ (R10851, EC 1.1.1.381). Catalysed by 3-hydroxy acid dehydrogenase / malonic semialdehyde reductase: NIES3974_05910.
- L-Threonine => 2-Oxobutanoate. L-Threonine <=> 2-Oxobutanoate + Ammonia (R00996, EC 4.3.1.19). Catalysed by threonine dehydratase: NIES3974_42540.
- L-Serine <=> Hydroxypyruvate. L-Serine + Pyruvate <=> Hydroxypyruvate + L-Alanine (R00585, EC 2.6.1.51). Catalysed by alanine-glyoxylate transaminase / serine-glyoxylate transaminase / serine-pyruvate transaminase: NIES3974_44000.
- L-Serine <=> Glycine. L-Serine + Glyoxylate <=> Hydroxypyruvate + Glycine (R00588, EC 2.6.1.45). Catalysed by alanine-glyoxylate transaminase / serine-glyoxylate transaminase / serine-pyruvate transaminase: NIES3974_44000.
- L-Serine => L-Tryptophan. L-Serine + Indoleglycerol phosphate <=> L-Tryptophan + D-Glyceraldehyde 3-phosphate + H2O (R02722, EC 4.2.1.20). Catalysed by tryptophan synthase alpha chain: trpA (NIES3974_00240); tryptophan synthase beta chain: NIES3974_08300.
- D-Glycerate => 3-Phospho-D-glycerate. ATP + D-Glycerate <=> ADP + 3-Phospho-D-glycerate (R01514, EC 2.7.1.31). Catalysed by D-glycerate 3-kinase: NIES3974_14770.
- 2-Phospho-D-glycerate <=> 3-Phospho-D-glycerate (R01518, EC 5.4.2.12). Catalysed by 2,3-bisphosphoglycerate-independent phosphoglycerate mutase: NIES3974_16200.

[Modules complete in this genome]
- Threonine biosynthesis, aspartate => homoserine => threonine (M00018)
- Glycine cleavage system (M00621)
